Escherichia coli str. K-12 substr. MG1655 merged with RP_model_1_1 (brsynth/rptools): seed:Entner-Doudoroff Pathway/Gluconate to Glyceraldehyde3P and Pyruvate
Organism: Escherichia coli K-12
9 reactions and 10 genes.
The model file names no subsystems; reactions are grouped by the subsystem or pathway that their identifiers have in BiGG, VMH, KEGG or MetaCyc, so a group may be only a fragment of its pathway.

1. R3BABACC5, EC 3.1.1.31
   H2O + 6-phospho-D-glucono-1,5-lactone → H(+) + 6-phospho-D-gluconate  (cytoplasm)
   Genes: 6PGL_ECOLI

2. R2AC56194, EC 4.2.1.12
   6-phospho-D-gluconate → H2O + 2-dehydro-3-deoxy-6-phospho-D-gluconate  (cytoplasm)
   Genes: EDD_ECOLI

3. R6BE75EA, EC 4.1.2.14, 4.1.2.55
   2-dehydro-3-deoxy-6-phospho-D-gluconate → pyruvate + D-glyceraldehyde 3-phosphate  (cytoplasm)
   Genes: ALKH_ECOLI

4. R95BAE1CE, EC 1.2.1.12, 1.2.1.59
   H(+) + NADH + 3-phospho-D-glyceroyl phosphate ⇌ D-glyceraldehyde 3-phosphate + NAD(+) + phosphate  (cytoplasm)
   Genes: G3P1_ECOLI

5. R63B5848B, EC 2.7.1.1, 2.7.1.2
   ATP + D-glucose → H(+) + D-glucopyranose 6-phosphate + ADP  (cytoplasm)
   Genes: GLK_ECOLI

6. R68E0BE6, EC 3.1.3.1, 3.1.3.10, 3.1.3.2, 3.1.3.23, 3.1.3.29
   H2O + D-glucopyranose 1-phosphate(2-) → D-glucose + phosphate  (periplasmic space)
   Genes: AGP_ECOLI

7. R7358338A, EC 2.7.1.178, 2.7.1.45
   ATP + 2-dehydro-3-deoxy-D-gluconate → H(+) + 2-dehydro-3-deoxy-6-phospho-D-gluconate + ADP  (cytoplasm)
   Genes: KDGK_ECOLI

8. RB17E351B, EC 2.7.1.12
   ATP + D-gluconate → H(+) + 6-phospho-D-gluconate + ADP  (cytoplasm)
   Genes: GNTK_ECOLI or IDNK_ECOLI

9. RD3DAA704, EC 4.2.1.11
   2-phospho-D-glycerate ⇌ H2O + phosphoenolpyruvate  (cytoplasm)
   Genes: ENO_ECOLI

Genes: EDD_ECOLI, 6PGL_ECOLI, GLK_ECOLI, AGP_ECOLI, ALKH_ECOLI, KDGK_ECOLI, G3P1_ECOLI, GNTK_ECOLI, IDNK_ECOLI, ENO_ECOLI